# Metabolic pathways - Protobothrops mucrosquamatus (Taiwan habu) (part 9 of 14)
KEGG pathway pmur01100
Organism: Protobothrops mucrosquamatus (Taiwan habu) (Eukaryotes > Animals > Reptiles > Squamata)
Genes are placed on KEGG's reference pathway by orthology. The organism may not use every step.

[Further reactions]
  Deoxyguanosine <=> dGMP. dGMP + H2O <=> Deoxyguanosine + Orthophosphate (R01968, EC 3.1.3.5, 3.1.3.89). Catalysed by 5'-nucleotidase: NT5DC4, NT5C1A, 107284925, NT5C, NT5M, 107290777, NT5C2; 5'-deoxynucleotidase: HDDC2 (107285898); 5'-nucleotidase: NT5E.
  Deoxyguanosine <=> Guanine. Deoxyguanosine + Orthophosphate <=> Guanine + 2-Deoxy-D-ribose 1-phosphate (R01969, EC 2.4.2.1). Catalysed by purine-nucleoside phosphorylase: PNP.
  Dihydrofolate <=> Folate. Dihydrofolate + NAD+ <=> Folate + NADH + H+ (R02235, EC 1.5.1.3). Catalysed by dihydrofolate reductase: DHFR, 107300688.
  Folate <=> Tetrahydrofolate. Tetrahydrofolate + 2 NAD+ <=> Folate + 2 NADH + 2 H+ (R00937, EC 1.5.1.3). Catalysed by dihydrofolate reductase: DHFR, 107300688.
  Tetrahydrofolate <=> 10-Formyltetrahydrofolate. 10-Formyltetrahydrofolate + NADP+ + H2O <=> Tetrahydrofolate + CO2 + NADPH + H+ (R00941, EC 1.5.1.6). Catalysed by formyltetrahydrofolate dehydrogenase: ALDH1L2 (107286673).
  5,10-Methylenetetrahydrofolate <=> 5-Methyltetrahydrofolate. 5-Methyltetrahydrofolate + NADP+ <=> 5,10-Methylenetetrahydrofolate + NADPH + H+ (R01224, EC 1.5.1.53). Catalysed by methylenetetrahydrofolate reductase (NADPH): MTHFR (107294169).
  Tetrahydrofolate <=> Folinic acid. Folinic acid + L-Glutamate <=> Tetrahydrofolate + N-Formyl-L-glutamate (R03189, EC 2.1.2.5). Catalysed by glutamate formiminotransferase / formiminotetrahydrofolate cyclodeaminase: FTCD.
  Folinic acid <=> 5,10-Methenyltetrahydrofolate. ATP + Folinic acid + H+ <=> ADP + Orthophosphate + 5,10-Methenyltetrahydrofolate (R02301, EC 6.3.3.2). Catalysed by 5-formyltetrahydrofolate cyclo-ligase: MTHFS (107286862).
  5,10-Methenyltetrahydrofolate <=> 5-Formiminotetrahydrofolate. 5-Formiminotetrahydrofolate + H+ <=> 5,10-Methenyltetrahydrofolate + Ammonia (R02302, EC 4.3.1.4). Catalysed by glutamate formiminotransferase / formiminotetrahydrofolate cyclodeaminase: FTCD.
  Tetrahydrofolate <=> 10-Formyltetrahydrofolate. L-Methionyl-tRNA + 10-Formyltetrahydrofolate <=> Tetrahydrofolate + N-Formylmethionyl-tRNA (R03940, EC 2.1.2.9). Catalysed by methionyl-tRNA formyltransferase: MTFMT (107290298), 107301798.
  Tetrahydrofolate <=> 5,10-Methenyltetrahydrofolate. 5'-Phosphoribosylglycinamide + 5,10-Methenyltetrahydrofolate + H2O <=> 5'-Phosphoribosyl-N-formylglycinamide + Tetrahydrofolate (R04326, EC 2.1.2.2). Catalysed by phosphoribosylamine--glycine ligase / phosphoribosylglycinamide formyltransferase / phosphoribosylformylglycinamidine cyclo-ligase: 107290481.
  Folate <=> Tetrahydrofolate. Tetrahydrofolate + 2 NADP+ <=> Folate + 2 NADPH + 2 H+ (R00940, EC 1.5.1.3). Catalysed by dihydrofolate reductase: DHFR, 107300688.
  Dihydrofolate <=> Folate. Dihydrofolate + NADP+ <=> Folate + NADPH + H+ (R02236, EC 1.5.1.3). Catalysed by dihydrofolate reductase: DHFR, 107300688.
  L-Methionine <=> 4-Methylthio-2-oxobutanoic acid. L-Methionine + H2O + Oxygen <=> 4-Methylthio-2-oxobutanoic acid + Ammonia + Hydrogen peroxide (R00648, EC 1.4.3.2). Catalysed by L-amino-acid oxidase: 107289616, 107292853.
  Methanethiol <=> Hydrogen sulfide. Methanethiol + Oxygen + H2O <=> Hydrogen sulfide + Formaldehyde + Hydrogen peroxide (R01851, EC 1.8.3.4). Catalysed by methanethiol oxidase: 107292907, 107292922.
  Thiosulfate <=> Sulfite. Thiosulfate + Cyanide ion <=> Sulfite + Thiocyanate (R01931, EC 2.8.1.1). Catalysed by thiosulfate/3-mercaptopyruvate sulfurtransferase: MPST, TST.
  ADP <=> AMP. ADP + H2O <=> AMP + Orthophosphate (R00122, EC 3.6.1.5). Catalysed by apyrase: ENTPD1, ENTPD3, ENTPD8.
  AMP <=> Adenosine. ATP + Adenosine <=> ADP + AMP (R00185, EC 2.7.1.20). Catalysed by adenosine kinase: ADK (107287902).
  Adenosine <=> Adenine. Adenosine + Orthophosphate <=> Adenine + alpha-D-Ribose 1-phosphate (R01561, EC 2.4.2.1). Catalysed by purine-nucleoside phosphorylase: PNP; purine-nucleoside/S-methyl-5'-thioadenosine phosphorylase / adenosine deaminase: LACC1.
  AMP <=> Adenine. AMP + Diphosphate <=> Adenine + 5-Phospho-alpha-D-ribose 1-diphosphate (R00190, EC 2.4.2.7). Catalysed by adenine phosphoribosyltransferase: APRT (107283514).
  P1,P4-Bis(5'-adenosyl)tetraphosphate <=> ATP. P1,P4-Bis(5'-adenosyl)tetraphosphate + H2O <=> ATP + AMP (R00184, EC 3.6.1.17). Catalysed by bis(5'-nucleosidyl)-tetraphosphatase: NUDT2 (107298975).
  ATP <=> AMP. ATP + H2O <=> AMP + Diphosphate (R00087, EC 3.6.1.9). Catalysed by ectonucleotide pyrophosphatase/phosphodiesterase family member 1/3: ENPP3, 107302637.
  ATP <=> 3',5'-Cyclic AMP. ATP <=> 3',5'-Cyclic AMP + Diphosphate (R00089, EC 4.6.1.1). Catalysed by adenylate cyclase 1: ADCY1; adenylate cyclase 2: ADCY2; adenylate cyclase 3: ADCY3; adenylate cyclase 4: ADCY4; adenylate cyclase 5: 107285748; adenylate cyclase 6: 107290979; adenylate cyclase 7: ADCY7; adenylate cyclase 8: ADCY8; adenylate cyclase 9: ADCY9; adenylate cyclase 10: ADCY10.
  3',5'-Cyclic AMP <=> AMP. 3',5'-Cyclic AMP + H2O <=> AMP (R00191, EC 3.1.4.17, 3.1.4.53). Catalysed by cAMP-specific phosphodiesterase 4: PDE4C (107282168), 107285714, 107286725, PDE4B (107300105); cGMP-inhibited 3',5'-cyclic phosphodiesterase B: PDE3B; dual 3',5'-cyclic-AMP and -GMP phosphodiesterase 11: PDE11A; calcium/calmodulin-dependent 3',5'-cyclic nucleotide phosphodiesterase: PDE1C, PDE1B, PDE1A; cGMP-dependent 3',5'-cyclic phosphodiesterase: PDE2A; high affinity cAMP-specific 3',5'-cyclic phosphodiesterase 7: PDE7B (107285636), PDE7A (107288946); high affinity cAMP-specific and IBMX-insensitive 3',5'-cyclic phosphodiesterase 8: PDE8B (107284601), PDE8A (107302510); cAMP and cAMP-inhibited cGMP 3',5'-cyclic phosphodiesterase 10: PDE10A; cGMP-inhibited 3',5'-cyclic phosphodiesterase A: PDE3A.
  dATP <=> dADP. dATP + Pyruvate <=> dADP + Phosphoenolpyruvate (R01138, EC 2.7.1.40). Catalysed by pyruvate kinase: PKM, 107301553; pyruvate kinase isozymes R/L: PKLR.
  dADP <=> dAMP. ATP + dAMP <=> ADP + dADP (R01547, EC 2.7.4.3). Catalysed by adenylate kinase: AK2, 107289205, AK4, AK5; adenylate kinase: AK6; adenylate/nucleoside-diphosphate kinase: AK9.
  dAMP <=> Deoxyadenosine. dAMP + H2O <=> Deoxyadenosine + Orthophosphate (R02088, EC 3.1.3.5, 3.1.3.89). Catalysed by 5'-nucleotidase: NT5DC4, NT5C1A, 107284925, NT5C, NT5M, 107290777, NT5C2; 5'-deoxynucleotidase: HDDC2; 5'-nucleotidase: NT5E.
  Deoxyadenosine <=> Deoxyinosine. Deoxyadenosine + H2O <=> Deoxyinosine + Ammonia (R02556, EC 3.5.4.4). Catalysed by adenosine deaminase: ADA; adenosine deaminase CECR1: ADA2.
  Deoxyadenosine <=> Adenine. Deoxyadenosine + Orthophosphate <=> Adenine + 2-Deoxy-D-ribose 1-phosphate (R02557, EC 2.4.2.1). Catalysed by purine-nucleoside phosphorylase: PNP.
  dAMP <=> Deoxyadenosine. ATP + Deoxyadenosine <=> ADP + dAMP (R02089, EC 2.7.1.76). Catalysed by deoxycitidine/deoxyadenosine/deoxyguanosine kinase: DCK.
  Sulfite <=> Sulfate. Sulfite + Oxygen + H2O <=> Sulfate + Hydrogen peroxide (R00533, EC 1.8.3.1). Catalysed by sulfite oxidase: SUOX (107287778).
  Hydrogen sulfide <=> S-Sulfanylglutathione. Hydrogen sulfide + Glutathione + Quinone <=> S-Sulfanylglutathione + Hydroquinone (R11929, EC 1.8.5.8). Catalysed by eukaryotic sulfide quinone oxidoreductase: SQOR (107282915).
  S-Sulfanylglutathione <=> Sulfite. S-Sulfanylglutathione + Oxygen + H2O <=> Glutathione + Sulfite (R08678, EC 1.13.11.18). Catalysed by sulfur dioxygenase: ETHE1 (107293232).
  Cob(I)yrinate a,c diamide <=> Adenosyl cobyrinate a,c diamide. Cob(I)yrinate a,c diamide + ATP <=> Adenosyl cobyrinate a,c diamide + Triphosphate (R05220, EC 2.5.1.17). Catalysed by cob(I)alamin adenosyltransferase: MMAB.
  1-(5'-Phosphoribosyl)-5-amino-4-imidazolecarboxamide <=> 5-Amino-4-imidazolecarboxyamide. 1-(5'-Phosphoribosyl)-5-amino-4-imidazolecarboxamide + Diphosphate <=> 5-Amino-4-imidazolecarboxyamide + 5-Phospho-alpha-D-ribose 1-diphosphate (R04378, EC 2.4.2.7). Catalysed by adenine phosphoribosyltransferase: APRT.
  Hypoxanthine <=> Deoxyinosine. Deoxyinosine + Orthophosphate <=> Hypoxanthine + 2-Deoxy-D-ribose 1-phosphate (R02748, EC 2.4.2.1). Catalysed by purine-nucleoside phosphorylase: PNP.
  IMP <=> Hypoxanthine. IMP + Diphosphate <=> Hypoxanthine + 5-Phospho-alpha-D-ribose 1-diphosphate (R01132, EC 2.4.2.8). Catalysed by hypoxanthine phosphoribosyltransferase: HPRT1.
  IMP <=> GMP. IMP + Ammonia + NADP+ <=> GMP + NADPH + H+ (R01134, EC 1.7.1.7). Catalysed by GMP reductase: GMPR (107286335), GMPR2 (107292252).
  Dimethylallyl diphosphate <=> tRNA containing 6-isopentenyladenosine. Dimethylallyl diphosphate + tRNA adenine <=> Diphosphate + tRNA containing 6-isopentenyladenosine (R01122, EC 2.5.1.75). Catalysed by tRNA dimethylallyltransferase: TRIT1 (107283700).
  3-Methyl-2-oxobutanoic acid <=> [Dihydrolipoyllysine-residue (2-methylpropanoyl)transferase] S-(2-methylpropanoyl)dihydrolipoyllysine. 3-Methyl-2-oxobutanoic acid + Enzyme N6-(lipoyl)lysine <=> [Dihydrolipoyllysine-residue (2-methylpropanoyl)transferase] S-(2-methylpropanoyl)dihydrolipoyllysine + CO2 (R01701, EC 1.2.4.4). Catalysed by 2-oxoisovalerate dehydrogenase E1 component subunit alpha: BCKDHA; 2-oxoisovalerate dehydrogenase E1 component subunit beta: BCKDHB.
  2-Oxobutanoate <=> 2-(alpha-Hydroxypropyl)thiamine diphosphate. 2-Oxobutanoate + Thiamin diphosphate <=> 2-(alpha-Hydroxypropyl)thiamine diphosphate + CO2 (R10996, EC 1.2.4.4). Catalysed by 2-oxoisovalerate dehydrogenase E1 component subunit alpha: BCKDHA; 2-oxoisovalerate dehydrogenase E1 component subunit beta: BCKDHB.
  2-(alpha-Hydroxypropyl)thiamine diphosphate <=> Enzyme N6-(S-propyldihydrolipoyl)lysine. 2-(alpha-Hydroxypropyl)thiamine diphosphate + Enzyme N6-(lipoyl)lysine <=> Enzyme N6-(S-propyldihydrolipoyl)lysine + Thiamin diphosphate (R10997, EC 1.2.4.4). Catalysed by 2-oxoisovalerate dehydrogenase E1 component subunit alpha: BCKDHA; 2-oxoisovalerate dehydrogenase E1 component subunit beta: BCKDHB.
  (S)-3-Methyl-2-oxopentanoic acid <=> [Dihydrolipoyllysine-residue (2-methylpropanoyl)transferase] S-(2-methylbutanoyl)dihydrolipoyllysine. (S)-3-Methyl-2-oxopentanoic acid + Enzyme N6-(lipoyl)lysine <=> [Dihydrolipoyllysine-residue (2-methylpropanoyl)transferase] S-(2-methylbutanoyl)dihydrolipoyllysine + CO2 (R04225, EC 1.2.4.4). Catalysed by 2-oxoisovalerate dehydrogenase E1 component subunit alpha: BCKDHA; 2-oxoisovalerate dehydrogenase E1 component subunit beta: BCKDHB.
  (S)-2-Methylbutanoyl-CoA <=> [Dihydrolipoyllysine-residue (2-methylpropanoyl)transferase] S-(2-methylbutanoyl)dihydrolipoyllysine. (S)-2-Methylbutanoyl-CoA + Enzyme N6-(dihydrolipoyl)lysine <=> CoA + [Dihydrolipoyllysine-residue (2-methylpropanoyl)transferase] S-(2-methylbutanoyl)dihydrolipoyllysine (R03174, EC 2.3.1.168). Catalysed by 2-oxoisovalerate dehydrogenase E2 component (dihydrolipoyl transacylase): DBT.
  D-Fructose <=> D-Fructose 6-phosphate. ATP + D-Fructose <=> ADP + D-Fructose 6-phosphate (R00760, EC 2.7.1.1). Catalysed by hexokinase: 107283257, 107291532, HK1, HKDC1.
  D-Fructose <=> D-Fructose 1-phosphate. ATP + D-Fructose <=> ADP + D-Fructose 1-phosphate (R00866, EC 2.7.1.3). Catalysed by ketohexokinase: KHK (107286452).
  D-Fructose 1-phosphate <=> Glycerone phosphate. D-Fructose 1-phosphate <=> Glycerone phosphate + D-Glyceraldehyde (R02568, EC 4.1.2.13). Catalysed by fructose-bisphosphate aldolase, class I: 107282704, ALDOB, 107298841.
  alpha-D-Glucose <=> beta-D-Glucose (R01602, EC 5.1.3.3). Catalysed by aldose 1-epimerase: GALM.
  beta-D-Glucose <=> beta-D-Glucose 6-phosphate. ATP + beta-D-Glucose <=> ADP + beta-D-Glucose 6-phosphate (R01600, EC 2.7.1.1, 2.7.1.2). Catalysed by hexokinase: 107283257, 107291532, HK1, HKDC1; glucokinase: GCK.
  beta-D-Glucose <=> beta-D-Glucose 6-phosphate. beta-D-Glucose + ADP <=> beta-D-Glucose 6-phosphate + AMP (R09086, EC 2.7.1.147). Catalysed by ADP-dependent glucokinase: ADPGK.
  alpha-D-Glucose <=> Dextrin. Dextrin + H2O <=> D-Glucose + Dextrin (R01791, EC 3.2.1.3). Catalysed by maltase-glucoamylase: 107292946.
  alpha-D-Glucose 6-phosphate <=> alpha-D-Glucose. alpha-D-Glucose 6-phosphate + H2O <=> alpha-D-Glucose + Orthophosphate (R01788, EC 3.1.3.9). Catalysed by glucose-6-phosphatase: G6PC3 (107282655), 107285920, 107285935.
  (Man)1 (Ser/Thr)1 <=> (GlcNAc)1 (Man)1 (Ser/Thr)1. UDP-N-acetyl-D-glucosamine + G13027 <=> UDP + G13026 (R07619, EC 2.4.1.-). Catalysed by beta-1,2-N-acetylglucosaminyltransferase: POMGNT1 (107283598).
  (GlcNAc)1 (Man)1 (Ser/Thr)1 <=> (GlcNAc)2 (Man)1 (Ser/Thr)1. UDP-N-acetyl-D-glucosamine + G13026 <=> UDP + G13028 (R07621, EC 2.4.1.-). Catalysed by mannosyl alpha-1,6-glycoprotein beta-1,6-N-acetyl-glucosaminyltransferase, isozyme B: MGAT5B.
  CTP <=> CMP. CTP + H2O <=> CMP + Diphosphate (R00515, EC 3.6.1.9, 3.6.1.-). Catalysed by ectonucleotide pyrophosphatase/phosphodiesterase family member 1/3: ENPP3, 107302637; putative bifunctional nucleoside triphosphate pyrophosphatase / methyltransferase: ASMTL (107289683).
  CMP <=> Cytidine. CMP + H2O <=> Cytidine + Orthophosphate (R00511, EC 3.1.3.5, 3.1.3.91). Catalysed by 5'-nucleotidase: NT5DC4, NT5C1A, 107284925, NT5C, NT5M, 107290777, NT5C2; 5'-nucleotidase: NT5E; 7-methylguanosine nucleotidase: NT5C3A (107283800), NT5C3B (107303045).
  Cytidine <=> Uridine. Cytidine + H2O <=> Uridine + Ammonia (R01878, EC 3.5.4.5). Catalysed by cytidine deaminase: CDA (107291361).
  Malonate <=> Malonyl-CoA. ATP + Malonate + CoA <=> AMP + Diphosphate + Malonyl-CoA (R12300, EC 6.2.1.76, 6.2.1.-). Catalysed by malonyl-CoA/methylmalonyl-CoA synthetase: ACSF3.
  Uracil <=> Pseudouridine 5'-phosphate. Uracil + D-Ribose 5-phosphate <=> Pseudouridine 5'-phosphate + H2O (R01055, EC 4.2.1.70). Catalysed by pseudouridylate synthase / pseudouridine kinase: 107294819.
  CMP <=> Cytidine. ATP + Cytidine <=> ADP + CMP (R00513, EC 2.7.1.48). Catalysed by uridine kinase: 107286445, UCK1 (107291051), UCKL1 (107293337).
  CMP <=> Cytidine. UTP + Cytidine <=> UDP + CMP (R00516). Catalysed by uridine kinase: 107286445, UCK1, UCKL1.
  CMP <=> Cytidine. GTP + Cytidine <=> GDP + CMP (R00517, EC 2.7.1.48). Catalysed by uridine kinase: 107286445, UCK1, UCKL1.
  CMP <=> Cytidine. dATP + Cytidine <=> dADP + CMP (R01548). Catalysed by uridine kinase: 107286445, UCK1, UCKL1.
  CMP <=> Cytidine. dGTP + Cytidine <=> dGDP + CMP (R02091). Catalysed by uridine kinase: 107286445, UCK1, UCKL1.
  CMP <=> Cytidine. dCTP + Cytidine <=> dCDP + CMP (R02371). Catalysed by uridine kinase: 107286445, UCK1, UCKL1.
  CMP <=> Cytidine. dUTP + Cytidine <=> dUDP + CMP (R02372). Catalysed by uridine kinase: 107286445, UCK1, UCKL1.
  CTP <=> CDP. CTP + H2O <=> CDP + Orthophosphate (R00569, EC 3.6.1.5). Catalysed by apyrase: ENTPD1, ENTPD3, ENTPD8.
  CDP <=> CMP. ATP + CMP <=> ADP + CDP (R00512, EC 2.7.4.14). Catalysed by UMP-CMP kinase: CMPK1; UMP-CMP kinase 2, mitochondrial: CMPK2.
  CDP <=> CMP. CDP + H2O <=> CMP + Orthophosphate (R00514, EC 3.6.1.5). Catalysed by apyrase: ENTPD1, ENTPD3, ENTPD8.
  UTP <=> UDP. UTP + H2O <=> UDP + Orthophosphate (R00159, EC 3.6.1.5). Catalysed by apyrase: ENTPD1, ENTPD3, ENTPD8.
  dUDP <=> dUMP. ATP + dUMP <=> ADP + dUDP (R02098, EC 2.7.4.9). Catalysed by dTMP kinase: DTYMK.
  dUMP <=> dCMP. dCMP + H2O <=> dUMP + Ammonia (R01663, EC 3.5.4.12). Catalysed by dCMP deaminase: DCTD (107288733).
  L-Lysine + Biotin <=> Biocytin. Biocytin + H2O <=> Biotin + L-Lysine (R01077, EC 3.5.1.12). Catalysed by biotinidase: BTD (107282909).
  D-Proline <=> 1-Pyrroline-2-carboxylate. D-Proline + Oxygen <=> 1-Pyrroline-2-carboxylate + Hydrogen peroxide (R02894, EC 1.4.3.3). Catalysed by D-amino-acid oxidase: DAO.
  Cadaverine <=> 5-Aminopentanal. Cadaverine + H2O + Oxygen <=> 5-Aminopentanal + Ammonia + Hydrogen peroxide (R06740, EC 1.4.3.21). Catalysed by primary-amine oxidase: 107285918, 107285919, 107288045, 107288048, 107288056.
  D-Serine <=> Pyruvate. D-Serine <=> Pyruvate + Ammonia (R00221, EC 4.3.1.18). Catalysed by D-serine ammonia-lyase: 107286019.
  L-Serine <=> Dehydroalanine. L-Serine <=> Dehydroalanine + H2O (R00590, EC 4.3.1.17). Catalysed by L-serine/L-threonine ammonia-lyase: SDSL, 107298898.
  L-Serine <=> L-Cysteine. L-Serine + Hydrogen sulfide <=> L-Cysteine + H2O (R00891, EC 4.2.1.22). Catalysed by cystathionine beta-synthase: CBS, 107300199.
  L-Serine <=> 5,10-Methylenetetrahydromethanopterin. L-Serine + 5,6,7,8-Tetrahydromethanopterin <=> 5,10-Methylenetetrahydromethanopterin + Glycine + H2O (R09099, EC 2.1.2.1). Catalysed by glycine hydroxymethyltransferase: 107289152, SHMT2.
  N-Acetyl-D-glucosamine <=> N-Acetyl-D-mannosamine (R01207, EC 5.1.3.8). Catalysed by N-acylglucosamine 2-epimerase: RENBP (107284222).
  Chitobiose <=> N-Acetyl-D-glucosamine. Chitobiose + H2O <=> 2 N-Acetyl-D-glucosamine (R00022, EC 3.2.1.52). Catalysed by hexosaminidase: HEXB, HEXA.
  Uroporphyrinogen I <=> Coproporphyrinogen I. Uroporphyrinogen I <=> Coproporphyrinogen I + 4 CO2 (R04972, EC 4.1.1.37). Catalysed by uroporphyrinogen decarboxylase: UROD.
  Heme <=> Biliverdin. Heme + 3 [Reduced NADPH---hemoprotein reductase] + 3 Oxygen <=> Biliverdin + CO + Fe2+ + 3 [Oxidized NADPH---hemoprotein reductase] + 3 H2O (R00311, EC 1.14.14.18). Catalysed by heme oxygenase 1: HMOX1 (107302627); heme oxygenase 2: HMOX2 (107283999).
  Heme <=> Cytochrome c. Cytochrome c <=> Apocytochrome c + Heme (R02480, EC 4.4.1.17). Catalysed by cytochrome c heme-lyase: 107300008.
  Heme <=> Heme O. Heme + H2O + trans,trans-Farnesyl diphosphate <=> Heme O + Diphosphate (R07411, EC 2.5.1.141). Catalysed by heme o synthase: 107289572.
  Heme O <=> Heme A. Heme O + H2O + 2 Acceptor <=> Heme A + 2 Reduced acceptor (R07412, EC 1.17.99.9). Catalysed by heme a synthase: COX15 (107287730).
  L-Proline <=> Hydroxyproline. L-Proline + 2-Oxoglutarate + Oxygen <=> Hydroxyproline + Succinate + CO2 (R01252, EC 1.14.11.2). Catalysed by prolyl 4-hydroxylase: P4HA3 (107287034), P4HA1 (107289360), P4HA2 (107289696).
  Hydroxyproline <=> L-1-Pyrroline-3-hydroxy-5-carboxylate. Hydroxyproline + NAD+ <=> L-1-Pyrroline-3-hydroxy-5-carboxylate + NADH + H+ (R03291, EC 1.5.1.2). Catalysed by pyrroline-5-carboxylate reductase: PYCR1.
  Hydroxyproline <=> L-1-Pyrroline-3-hydroxy-5-carboxylate. Hydroxyproline + NADP+ <=> L-1-Pyrroline-3-hydroxy-5-carboxylate + NADPH + H+ (R03293, EC 1.5.1.2). Catalysed by pyrroline-5-carboxylate reductase: PYCR1.
  Hydroxyproline <=> L-1-Pyrroline-3-hydroxy-5-carboxylate. Hydroxyproline + Quinone <=> L-1-Pyrroline-3-hydroxy-5-carboxylate + Hydroquinone (R03295, EC 1.5.5.3). Catalysed by hydroxyproline dehydrogenase: 107282463.
  alpha-D-Ribose 1-phosphate <=> D-Ribose 5-phosphate (R01057, EC 5.4.2.2, 5.4.2.7). Catalysed by phosphoglucomutase: PGM1; phosphoglucomutase / phosphopentomutase: 107297471, 107298383.
  UMP <=> UTP. UTP + H2O <=> UMP + Diphosphate (R00662, EC 3.6.1.9, 3.6.1.-). Catalysed by ectonucleotide pyrophosphatase/phosphodiesterase family member 1/3: ENPP3, 107302637; putative bifunctional nucleoside triphosphate pyrophosphatase / methyltransferase: ASMTL.
  UMP <=> Uridine. UMP + H2O <=> Uridine + Orthophosphate (R00963, EC 3.1.3.5). Catalysed by 5'-nucleotidase: NT5DC4, NT5C1A, 107284925, NT5C, NT5M, 107290777, NT5C2; 5'-nucleotidase: NT5E.
  UMP <=> Uridine. UTP + Uridine <=> UDP + UMP (R00967). Catalysed by uridine kinase: 107286445, UCK1, UCKL1.
  UMP <=> Uridine. GTP + Uridine <=> GDP + UMP (R00968, EC 2.7.1.48). Catalysed by uridine kinase: 107286445, UCK1, UCKL1.
  UMP <=> Uridine. ITP + Uridine <=> IDP + UMP (R00970). Catalysed by uridine kinase: 107286445, UCK1, UCKL1.
  UMP <=> Uridine. dGTP + Uridine <=> dGDP + UMP (R01880). Catalysed by uridine kinase: 107286445, UCK1, UCKL1.
  UMP <=> Uridine. dTTP + Uridine <=> dTDP + UMP (R02097). Catalysed by uridine kinase: 107286445, UCK1, UCKL1.
  UMP <=> Uridine. dCTP + Uridine <=> dCDP + UMP (R02327). Catalysed by uridine kinase: 107286445, UCK1, UCKL1.
  UMP <=> Uridine. dUTP + Uridine <=> dUDP + UMP (R02332). Catalysed by uridine kinase: 107286445, UCK1, UCKL1.
  Riboflavin <=> FMN. FMN + H2O <=> Riboflavin + Orthophosphate (R00548, EC 3.1.3.2). Catalysed by tartrate-resistant acid phosphatase type 5: ACP5 (107285149); low molecular weight phosphotyrosine protein phosphatase: ACP1, 114923795; lysosomal acid phosphatase: ACP2 (107289837).
  FAD <=> FMN. FAD + H2O <=> AMP + FMN (R00160, EC 3.6.1.9). Catalysed by ectonucleotide pyrophosphatase/phosphodiesterase family member 1/3: ENPP3, 107302637.
  Thiamin diphosphate <=> Thiamin monophosphate. Thiamin diphosphate + H2O <=> Thiamin monophosphate + Orthophosphate (R00615, EC 3.6.1.15). Catalysed by nucleoside-triphosphatase: NTPCR.
  Thiamin diphosphate <=> Thiamin triphosphate. Thiamin triphosphate + H2O <=> Thiamin diphosphate + Orthophosphate (R00618, EC 3.6.1.28). Catalysed by thiamine-triphosphatase: THTPA (107293102).
  Thiamin diphosphate <=> Thiamin triphosphate. Thiamin diphosphate + ADP <=> Thiamin triphosphate + AMP (R11319, EC 2.7.4.3). Catalysed by adenylate kinase: AK2, 107289205, AK4, AK5.
  1-Phosphatidyl-D-myo-inositol <=> Inositol 1-phosphate. 1-Phosphatidyl-D-myo-inositol + H2O <=> Inositol 1-phosphate + 1,2-Diacyl-sn-glycerol (R03332, EC 3.1.4.11). Catalysed by phosphatidylinositol phospholipase C, gamma-1: PLCG1, 107298984; phosphatidylinositol phospholipase C, delta: PLCD1, PLCD3, PLCD4; phosphatidylinositol phospholipase C, beta: PLCB1, PLCB4, 107286221, 107290817, PLCB3; phosphatidylinositol phospholipase C, gamma-2: PLCG2; phosphatidylinositol phospholipase C, epsilon: PLCE1; phosphatidylinositol phospholipase C, zeta: 107293545, 107293546; phosphatidylinositol phospholipase C, eta: PLCH1, 107299163, PLCH2.
  Inositol 1-phosphate <=> myo-Inositol. Inositol 1-phosphate + H2O <=> myo-Inositol + Orthophosphate (R01185, EC 3.1.3.25). Catalysed by myo-inositol-1(or 4)-monophosphatase: IMPA2, 107301493, IMPA1.
  myo-Inositol + CDP-diacylglycerol <=> 1-Phosphatidyl-D-myo-inositol. CDP-diacylglycerol + myo-Inositol <=> CMP + 1-Phosphatidyl-D-myo-inositol (R01802, EC 2.7.8.11). Catalysed by CDP-diacylglycerol--inositol 3-phosphatidyltransferase: CDIPT (107282725), 107291279.
  1-Phosphatidyl-D-myo-inositol <=> 1-Phosphatidyl-1D-myo-inositol 3-phosphate. ATP + 1-Phosphatidyl-D-myo-inositol <=> ADP + 1-Phosphatidyl-1D-myo-inositol 3-phosphate (R03362, EC 2.7.1.137, 2.7.1.154). Catalysed by phosphatidylinositol 3-kinase: PIK3C3 (107298510); phosphatidylinositol-4-phosphate 3-kinase: 107298464, PIK3C2B (107302983).
  1-Phosphatidyl-D-myo-inositol <=> 1-Phosphatidyl-1D-myo-inositol 3-phosphate. 1-Phosphatidyl-1D-myo-inositol 3-phosphate + H2O <=> 1-Phosphatidyl-D-myo-inositol + Orthophosphate (R03363, EC 3.1.3.64, 3.1.3.67). Catalysed by myotubularin: 107292046; phosphatidylinositol-3,4,5-trisphosphate 3-phosphatase and dual-specificity protein phosphatase PTEN: PTEN (107285111).
  1-Phosphatidyl-D-myo-inositol <=> 1-Phosphatidyl-1D-myo-inositol 4-phosphate. 1-Phosphatidyl-1D-myo-inositol 4-phosphate + H2O <=> 1-Phosphatidyl-D-myo-inositol + Orthophosphate (R11680, EC 3.1.3.-). Catalysed by phosphatidylinositol 4-phosphatase: SACM1L (107293785); phosphatidylinositol 4-phosphatase: INPP5F (107288596).
  1-Phosphatidyl-1D-myo-inositol 4-phosphate <=> 1-Phosphatidyl-D-myo-inositol 4,5-bisphosphate. 1-Phosphatidyl-D-myo-inositol 4,5-bisphosphate + H2O <=> 1-Phosphatidyl-1D-myo-inositol 4-phosphate + Orthophosphate (R04404, EC 3.1.3.36). Catalysed by inositol polyphosphate 5-phosphatase INPP5B/F: OCRL (107291571); inositol polyphosphate 5-phosphatase INPP5E: INPP5E (107296233); synaptojanin: SYNJ1 (107290594), SYNJ2 (107297343).
  1-Phosphatidyl-1D-myo-inositol 4-phosphate <=> 1-Phosphatidyl-1D-myo-inositol 3,4-bisphosphate. ATP + 1-Phosphatidyl-1D-myo-inositol 4-phosphate <=> ADP + 1-Phosphatidyl-1D-myo-inositol 3,4-bisphosphate (R05795, EC 2.7.1.154). Catalysed by phosphatidylinositol-4-phosphate 3-kinase: 107298464, PIK3C2B.
  1-Phosphatidyl-1D-myo-inositol 3,4-bisphosphate <=> 1-Phosphatidyl-1D-myo-inositol 3-phosphate. 1-Phosphatidyl-1D-myo-inositol 3,4-bisphosphate + H2O <=> 1-Phosphatidyl-1D-myo-inositol 3-phosphate + Orthophosphate (R07299, EC 3.1.3.66). Catalysed by inositol polyphosphate-4-phosphatase: INPP4B, INPP4A.
  (GlcN)1 (Ino-P)1 <=> 6-(alpha-D-glucosaminyl)-1D-myo-inositol. G00144 + H2O <=> 6-(alpha-D-glucosaminyl)-1D-myo-inositol + Phosphatidate (R06623, EC 3.1.4.50). Catalysed by glycosylphosphatidylinositol phospholipase D: GPLD1 (107289603).
  (GlcN)1 (Ino(acyl)-P)1 (Man)4 (EtN)1 (P)1 <=> (GlcN)1 (Ino(acyl)-P)1 (Man)4 (EtN)2 (P)2. Phosphatidylethanolamine + G00140 <=> 1,2-Diacyl-sn-glycerol + G00141 (R05923, EC 2.7.-.-). Catalysed by GPI ethanolamine phosphate transferase 2/3 subunit F: PIGF; GPI ethanolamine phosphate transferase 3 subunit O: 107296799.
  (GlcN)1 (Ino(acyl)-P)1 (Man)4 (EtN)2 (P)2 <=> (GlcN)1 (Ino(acyl)-P)1 (Man)4 (EtN)3 (P)3. Phosphatidylethanolamine + G00141 <=> 1,2-Diacyl-sn-glycerol + G00151 (R05924, EC 2.7.-.-). Catalysed by GPI ethanolamine phosphate transferase 2/3 subunit F: PIGF.
  Menaquinone <=> Menaquinol. Menaquinone + H+ + NADH <=> Menaquinol + NAD+ (R02964, EC 1.6.5.2). Catalysed by NAD(P)H dehydrogenase (quinone): NQO1 (107283550).
  2-Polyprenyl-6-methoxyphenol <=> 2-Polyprenyl-6-methoxy-1,4-benzoquinone. 2-Polyprenyl-6-methoxyphenol + Oxygen <=> 2-Polyprenyl-6-methoxy-1,4-benzoquinone + H2O (R08773, EC 1.14.13.-). Catalysed by 4-hydroxy-3-polyprenylbenzoate 5-hydroxylase / 2-methoxy-6-polyprenylphenol 4-hydroxylase: COQ6.
  2-Polyprenyl-6-methoxy-1,4-benzoquinone <=> 2-Polyprenyl-3-methyl-6-methoxy-1,4-benzoquinone. 2-Polyprenyl-6-methoxy-1,4-benzoquinone + S-Adenosyl-L-methionine <=> 2-Polyprenyl-3-methyl-6-methoxy-1,4-benzoquinone + S-Adenosyl-L-homocysteine (R08774). Catalysed by 2-methoxy-6-polyprenyl-1,4-benzoquinol methylase: COQ5.
  2-Polyprenyl-3-methyl-6-methoxy-1,4-benzoquinone <=> 2-Polyprenyl-3-methyl-5-hydroxy-6-methoxy-1,4-benzoquinone. 2-Polyprenyl-3-methyl-6-methoxy-1,4-benzoquinone + Reduced acceptor + Oxygen <=> 2-Polyprenyl-3-methyl-5-hydroxy-6-methoxy-1,4-benzoquinone + Acceptor + H2O (R08775, EC 1.14.13.-). Catalysed by 3-demethoxyubiquinol 3-hydroxylase: COQ7.
  UDP-glucose <=> D-Glucose 1-phosphate. UDP-glucose + H2O <=> UMP + D-Glucose 1-phosphate (R00287, EC 3.6.1.9). Catalysed by ectonucleotide pyrophosphatase/phosphodiesterase family member 1/3: ENPP3, 107302637.
  Sucrose <=> D-Glucose + D-Fructose. Sucrose + H2O <=> D-Fructose + D-Glucose (R00801, EC 3.2.1.20). Catalysed by maltase-glucoamylase: 107292946; lysosomal alpha-glucosidase: GAA (107288787), 107290641; neutral alpha-glucosidase C: GANC (107295758).
  D-Glucose 1-phosphate <=> alpha-D-Glucose 1,6-bisphosphate. 3-Phospho-D-glyceroyl phosphate + D-Glucose 1-phosphate <=> 3-Phospho-D-glycerate + alpha-D-Glucose 1,6-bisphosphate (R01660, EC 2.7.1.106). Catalysed by glucose-1,6-bisphosphate synthase: PGM2L1 (107287026).
  alpha,alpha-Trehalose <=> D-Glucose. alpha,alpha-Trehalose + H2O <=> 2 D-Glucose (R00010, EC 3.2.1.28). Catalysed by alpha,alpha-trehalase: TREH (107284801).
  Cellobiose <=> D-Glucose. Cellobiose + H2O <=> 2 D-Glucose (R00306, EC 3.2.1.21). Catalysed by beta-glucosidase: 107300101; beta-glucosidase: LCTL.
  Cellodextrin <=> Cellobiose. Cellodextrin + (n-2) H2O <=> (n-2) D-Glucose + Cellobiose (R02887, EC 3.2.1.21). Catalysed by beta-glucosidase: 107300101; beta-glucosidase: LCTL.
